Biosynthesis of unsaturated fatty acids in Paracoccus denitrificans
Subsystem of Paracoccus_lumpedNitrification_completeMedia (Riemer1818/cattlelyst_models_2021), a genome-scale metabolic model of Paracoccus denitrificans. It holds 10 reactions and 1 gene.
The model file names no subsystems; reactions are grouped by the subsystem or pathway that their identifiers have in BiGG, VMH, KEGG or MetaCyc, so a group may be only a fragment of its pathway.

- H2O + (7Z,10Z,13Z,16Z)-Docosatetraenoyl-CoA ⇌ CoA + 2 H+ + Adrenic acid in the cytosol_0. rxn11726 (EC 3.1.2.-), encoded by fig|266.10.peg.2615.
- H2O + Nervonoyl-CoA ⇌ CoA + 2 H+ + Nervonic acid in the cytosol_0. rxn11723 (EC 3.1.2.-), encoded by fig|266.10.peg.2615.
- H2O + (7Z,10Z,13Z,16Z,19Z)-Docosapentaenoyl-CoA ⇌ CoA + 2 H+ + Docosapentaenoic acid in the cytosol_0. rxn11724 (EC 3.1.2.-), encoded by fig|266.10.peg.2615.
- H2O + Icosenoyl-CoA ⇌ CoA + 2 H+ + Icosenoic acid in the cytosol_0. rxn11721 (EC 3.1.2.-), encoded by fig|266.10.peg.2615.
- H2O + Behenoyl-CoA ⇌ CoA + H+ + Docosanoate in the cytosol_0. rxn11719 (EC 3.1.2.-), encoded by fig|266.10.peg.2615.
- H2O + Docosenoyl-CoA ⇌ CoA + 2 H+ + Erucic acid in the cytosol_0. rxn11722 (EC 3.1.2.-), encoded by fig|266.10.peg.2615.
- H2O + (13Z,16Z)-Docosadi-13,16-enoyl-CoA ⇌ CoA + 2 H+ + 13,16-Docosadienoic acid in the cytosol_0. rxn11801 (EC 3.1.2.-), encoded by fig|266.10.peg.2615.
- H2O + (11Z,14Z,17Z)-Icosatrienoyl-CoA ⇌ CoA + 2 H+ + ETA in the cytosol_0. rxn11727 (EC 3.1.2.-), encoded by fig|266.10.peg.2615.
- H2O + Lignoceroyl-CoA ⇌ CoA + 2 H+ + tetracosanoate in the cytosol_0. rxn11720 (EC 3.1.2.-), encoded by fig|266.10.peg.2615.
- H2O + (11Z,14Z)-Icosadienoyl-CoA ⇌ CoA + 2 H+ + Icosadienoic acid in the cytosol_0. rxn11725 (EC 3.1.2.-), encoded by fig|266.10.peg.2615.